One subsystem of Lactobacillus ingluviei strain DSM 14792 (Tjmoutinho/Lactobacillus), a genome-scale metabolic model of Limosilactobacillus ingluviei: 18 reactions and 14 genes.
The model file names no subsystems; reactions are grouped by the subsystem or pathway that their identifiers have in BiGG, VMH, KEGG or MetaCyc, so a group may be only a fragment of its pathway.

1. ATP:L-glutamate 5-phosphotransferase, EC 2.7.2.11
   ATP + L-Glutamate <=> ADP + L-Glutamyl 5-phosphate  (cytosol)
   Genes: 148604_._4_._peg_._1474

2. L-glutamate-5-semialdehyde:NADP+ 5-oxidoreductase (phosphorylating), EC 1.2.1.41
   NADPH + H+ + L-Glutamyl 5-phosphate => NADP + Phosphate + L-Glutamate5-semialdehyde  (cytosol)
   Genes: 148604_._4_._peg_._1473

3. L-glutamate 5-semialdehyde dehydratase (spontaneous)
   L-Glutamate5-semialdehyde => H2O + H+ + 1-Pyrroline-5-carboxylate  (cytosol)

4. L-Proline:NADP+ 5-oxidoreductase, EC 1.5.1.2
   NADP + L-Proline <=> NADPH + 2 H+ + 1-Pyrroline-5-carboxylate  (cytosol)
   Genes: 148604_._4_._peg_._548

5. L-Proline:NAD+ 5-oxidoreductase, EC 1.5.1.2
   NAD + L-Proline <=> NADH + 2 H+ + 1-Pyrroline-5-carboxylate  (cytosol)
   Genes: 148604_._4_._peg_._548

6. L-Ornithine:2-oxo-acid aminotransferase, EC 2.6.1.13
   L-Glutamate + L-Glutamate5-semialdehyde => 2-Oxoglutarate + Ornithine  (cytosol)

7. L-ornithine carboxy-lyase (putrescine-forming), EC 4.1.1.17
   Ornithine + H+ => CO2 + Putrescine  (cytosol)
   Genes: 148604_._4_._peg_._1463

8. L-Arginine:4-aminobutanoate amidinotransferase, EC 2.1.4.1
   L-Arginine + GABA <=> Ornithine + 4-Guanidinobutanoate  (cytosol)
   Genes: 148604_._4_._peg_._1377

9. Carbamoyl-phosphate:L-ornithine carbamoyltransferase, EC 2.1.3.3
   Ornithine + Carbamoylphosphate => Phosphate + H+ + Citrulline  (cytosol)
   Genes: 148604_._4_._peg_._552

10. 4-Guanidinobutanoate amidinohydrolase, EC 3.5.3.7
   H2O + 4-Guanidinobutanoate <=> Urea + GABA  (cytosol)
   Genes: 148604_._4_._peg_._100

11. gamma-glutamyl-gamma aminobutyric acid dehydrogenase, EC 1.2.1.-
   H2O + NADP + gamma-glutamyl-gamma-butyraldehyde => NADPH + 2 H+ + gamma-Glutamyl-GABA  (cytosol)
   Genes: 148604_._4_._peg_._1457

12. L-Arginine iminohydrolase, EC 3.5.3.6
   H2O + L-Arginine => NH3 + Citrulline  (cytosol)
   Genes: 148604_._4_._peg_._554 or 148604_._4_._peg_._554

13. 4-Guanidinobutanamide amidohydrolase, EC 3.5.1.4
   H2O + 4-Guanidinobutanamide => NH3 + 4-Guanidinobutanoate  (cytosol)
   Genes: 148604_._4_._peg_._2061

14. carbamoyl-phosphate:N2-acetyl-L-ornithine carbamoyltransferase, EC 2.1.3.9
   Carbamoylphosphate + N-Acetylornithine => Phosphate + H+ + N-Acetyl-L-citrulline  (cytosol)
   Genes: 148604_._4_._peg_._1030 or 148604_._4_._peg_._1378

15. 4-aminobutanal:NAD+ 1-oxidoreductase, EC 1.2.1.-, 1.2.1.19, 1.2.1.3
   H2O + NAD + 4-Aminobutanal => NADH + 2 H+ + GABA  (cytosol)
   Genes: 148604_._4_._peg_._1457

16. rxn05126, EC 1.2.1.-
   H2O + NAD + gamma-glutamyl-gamma-butyraldehyde => NADH + 2 H+ + gamma-Glutamyl-GABA  (cytosol)
   Genes: 148604_._4_._peg_._1457

17. N2-succinyl-L-arginine iminohydrolase (decarboxylating), EC 2.6.1.69, 3.5.3.23
   2 H2O + 2 H+ + N2-Succinyl-L-arginine => CO2 + 2 NH3 + N2-Succinyl-L-ornithine  (cytosol)
   Genes: 148604_._4_._peg_._554

18. Urea-1-carboxylate amidohydrolase, EC 3.5.1.54
   H2O + 3 H+ + Allophanate => 2 CO2 + 2 NH3  (cytosol)
   Genes: 148604_._4_._peg_._720 and 148604_._4_._peg_._721

Subsystem: Arginine and proline metabolism